Pyruvate metabolism in Escherichia coli
Subsystem of Escherichia_coli_str_K_12_substr_MG1655.mat&Lactobacillus_plantarum_JDM1.mat (Aruldoss-Immanuel/Community_model), a genome-scale metabolic model of Escherichia coli. It holds 38 reactions and 72 genes.

1. acetaldehyde dehydrogenase (acetylating) (ACALD_org1)
   acetaldehyde + CoA + NAD+ <-> Acetyl-CoA + H+ + NADH  (c org1)
   Genes: 511145.12.peg.1290_org1

2. Acetyl-CoA:carbon-dioxide ligase (ADP-forming) (ACCOACL_org1)
   Acetyl-CoA + Carboxybiotin-carboxyl-carrier protein -> Holocarboxylase (biotin covalent bound to Lys residue of apoC) + Malonyl-CoA  (c org1)
   Genes: 511145.12.peg.192_org1 and 511145.12.peg.2411_org1

3. Pyruvate-flavodoxin oxidoreductase (EC 1.2.7.-) (POR4_org1)
   Acetyl-CoA + CO2 + Reduced ferredoxin <-> CoA + Oxidized ferredoxin + H+ + pyruvate  (c org1)
   Genes: 511145.12.peg.1440_org1

4. D-Lactate Dehydrogenase (LDH_D_org1)
   (R)-lactate + NAD+ <-> H+ + NADH + pyruvate  (c org1)
   Genes: 511145.12.peg.1443_org1 or 511145.12.peg.2214_org1

5. pyruvate formate lyase (PFL_org1)
   CoA + pyruvate -> Acetyl-CoA + Formate  (c org1)
   Genes: 511145.12.peg.2682_org1 or 511145.12.peg.3208_org1 or (511145.12.peg.4072_org1 and 511145.12.peg.4073_org1) or (511145.12.peg.850_org1 and 511145.12.peg.851_org1) or (511145.12.peg.933_org1 and 511145.12.peg.934_org1)

6. phosphotransacetylase (PTAr_org1)
   Acetyl-CoA + phosphate <-> Acetyl phosphate + CoA  (c org1)
   Genes: 511145.12.peg.2392_org1

7. acetate kinase (ACKr_org1)
   acetate + ATP <-> Acetyl phosphate + ADP  (c org1)
   Genes: 511145.12.peg.2391_org1 or 511145.12.peg.3209_org1

8. acylphosphatase (2) (ACYP_2_org1)
   Acetyl phosphate + H2O -> acetate + H+ + phosphate  (c org1)
   Genes: 511145.12.peg.1003_org1

9. Formate-hydrogen lyase (FHL_org1)
   Formate + H+ -> CO2 + Hydrogen  (c org1)

10. pyruvate oxidase (POX_org1)
   H2O + pyruvate + Ubiquinone-8 -> acetate + CO2 + Ubiquinol-8  (c org1)
   Genes: 511145.12.peg.900_org1

11. 2-Oxogluterate synthase (AKGS_org1)
   CO2 + NADH + Succinyl-CoA -> 2-Oxoglutarate + CoA + NAD+  (c org1)
   Genes: 511145.12.peg.756_org1 and 511145.12.peg.757_org1

12. alcohol dehydrogenase (glycerol) (ALCD19_org1)
   D-Glyceraldehyde + H+ + NADH <-> Glycerol + NAD+  (c org1)
   Genes: 511145.12.peg.1290_org1 or 511145.12.peg.1545_org1 or 511145.12.peg.332_org1 or 511145.12.peg.3705_org1 or 511145.12.peg.4400_org1

13. Lactaldehyde Dehydrogenase (LCADi_org1)
   H2O + (S)-lactaldehyde + NAD+ -> 2 H+ + (S)-lactate + NADH  (c org1)
   Genes: 511145.12.peg.1478_org1 or 511145.12.peg.3704_org1

14. L-Lactate dehydrogenase, irreversible (L_LACD_org1)
   2 Ferricytochrome c + (S)-lactate -> 2 Ferrocytochrome C + 2 H+ + pyruvate  (c org1)
   Genes: 511145.12.peg.3724_org1

15. L-Lactate dehydrogenase (ubiquinone) (L_LACD2_org1)
   (S)-lactate + Ubiquinone-8 -> pyruvate + Ubiquinol-8  (c org1)
   Genes: 511145.12.peg.3724_org1

16. L-Lactate dehydrogenase (menaquinone) (L_LACD3_org1)
   (S)-lactate + Menaquinone 8 -> Menaquinol 8 + pyruvate  (c org1)
   Genes: 511145.12.peg.3724_org1

17. Malic Enzyme (NADP) (ME2_org1)
   (S)-malate(2-) + NADP+ -> CO2 + NADPH + pyruvate  (c org1)
   Genes: 511145.12.peg.2557_org1

18. phosphoenolpyruvate carboxylase, reversible (PPCr_org1)
   H+ + Oxaloacetate + phosphate <-> CO2 + H2O + Phosphoenolpyruvate  (c org1)
   Genes: 511145.12.peg.4077_org1

19. Dihydroxyacetone phosphotransferase (DHAPT_org1)
   glycerone + Phosphoenolpyruvate -> Dihydroxyacetone phosphate + pyruvate  (c org1)
   Genes: 511145.12.peg.1245_org1 and 511145.12.peg.1246_org1 and 511145.12.peg.1247_org1

20. Methylglyoxal Synthase (MGSA_org1)
   Dihydroxyacetone phosphate -> methylglyoxal + phosphate  (c org1)
   Genes: 511145.12.peg.997_org1

21. Lactoylglutathione Lyase (LGTHL_org1)
   Reduced glutathione + methylglyoxal -> (R)-S-lactoylglutathionate(1-)  (c org1)
   Genes: 511145.12.peg.1722_org1

22. Hydroxyacylglutathione Hydrolase (GLYOX_org1)
   H2O + (R)-S-lactoylglutathionate(1-) -> Reduced glutathione + H+ + (R)-lactate  (c org1)
   Genes: 511145.12.peg.214_org1

23. D-Lactate dehydrogenase irreversible (D_LACD_org1)
   2 Ferricytochrome c + (R)-lactate -> 2 Ferrocytochrome C + 2 H+ + pyruvate  (c org1)
   Genes: 511145.12.peg.1443_org1 or 511145.12.peg.2214_org1

24. D-lactate dehydrogenase (LDH_D2_org1)
   (R)-lactate + Ubiquinone-8 -> pyruvate + Ubiquinol-8  (c org1)
   Genes: 511145.12.peg.1443_org1 or 511145.12.peg.2214_org1

25. acetaldehyde dehydrogenase (acetylating) (ACALD_org2)
   acetaldehyde + CoA + NAD+ <-> Acetyl-CoA + H+ + NADH  (c org2)
   Genes: 644042.15.peg.3026_org2 or 644042.15.peg.291_org2

26. Acetyl-CoA:carbon-dioxide ligase (ADP-forming) (ACCOACL_org2)
   Acetyl-CoA + Carboxybiotin-carboxyl-carrier protein -> Holocarboxylase (biotin covalent bound to Lys residue of apoC) + Malonyl-CoA  (c org2)
   Genes: (644042.15.peg.539_org2 or 644042.15.peg.1447_org2) and (644042.15.peg.540_org2 or 644042.15.peg.1448_org2)

27. phosphotransacetylase (PTAr_org2)
   Acetyl-CoA + phosphate <-> Acetyl phosphate + CoA  (c org2)
   Genes: 644042.15.peg.682_org2

28. acetate kinase (ACKr_org2)
   acetate + ATP <-> Acetyl phosphate + ADP  (c org2)
   Genes: 644042.15.peg.1925_org2 or 644042.15.peg.274_org2 or 644042.15.peg.196_org2

29. alcohol dehydrogenase (glycerol) (ALCD19_org2)
   D-Glyceraldehyde + H+ + NADH <-> Glycerol + NAD+  (c org2)
   Genes: 644042.15.peg.1434_org2 or 644042.15.peg.3026_org2 or 644042.15.peg.2385_org2 or 644042.15.peg.291_org2 or 644042.15.peg.2518_org2

30. Dihydroxyacetone phosphotransferase (DHAPT_org2)
   glycerone + Phosphoenolpyruvate -> Dihydroxyacetone phosphate + pyruvate  (c org2)
   Genes: 644042.15.peg.158_org2 or 644042.15.peg.159_org2 or (644042.15.peg.156_org2 or 644042.15.peg.157_org2) or 644042.15.peg.159_org2

31. D-Lactate Dehydrogenase (LDH_D_org2)
   (R)-lactate + NAD+ <-> H+ + NADH + pyruvate  (c org2)
   Genes: 644042.15.peg.742_org2 or 644042.15.peg.741_org2 or 644042.15.peg.1763_org2

32. pyruvate formate lyase (PFL_org2)
   CoA + pyruvate -> Acetyl-CoA + Formate  (c org2)
   Genes: (644042.15.peg.2752_org2 or 644042.15.peg.2152_org2) or (644042.15.peg.2150_org2 or 644042.15.peg.2753_org2)

33. pyruvate oxidase (PYROX_org2)
   H+ + O2 + phosphate + pyruvate -> Acetyl phosphate + CO2 + Hydrogen peroxide  (c org2)
   Genes: 644042.15.peg.2966_org2 or 644042.15.peg.724_org2 or 644042.15.peg.2968_org2 or 644042.15.peg.721_org2 or 644042.15.peg.2178_org2 or 644042.15.peg.723_org2

34. D-Lactate dehydrogenase irreversible (D_LACD_org2)
   2 Ferricytochrome c + (R)-lactate -> 2 Ferrocytochrome C + 2 H+ + pyruvate  (c org2)
   Genes: 644042.15.peg.742_org2 or 644042.15.peg.741_org2 or 644042.15.peg.1763_org2

35. D-lactate dehydrogenase (LDH_D2_org2)
   (R)-lactate + Ubiquinone-8 -> pyruvate + Ubiquinol-8  (c org2)
   Genes: 644042.15.peg.742_org2 or 644042.15.peg.741_org2 or 644042.15.peg.1763_org2

36. L-Lactate dehydrogenase, irreversible (L_LACD_org2)
   2 Ferricytochrome c + (S)-lactate -> 2 Ferrocytochrome C + 2 H+ + pyruvate  (c org2)
   Genes: 644042.15.peg.442_org2 or 644042.15.peg.2017_org2 or 644042.15.peg.315_org2 or 644042.15.peg.1076_org2 or 644042.15.peg.1847_org2 or 644042.15.peg.925_org2

37. L-Lactate dehydrogenase (ubiquinone) (L_LACD2_org2)
   (S)-lactate + Ubiquinone-8 -> pyruvate + Ubiquinol-8  (c org2)
   Genes: 644042.15.peg.442_org2 or 644042.15.peg.2017_org2 or 644042.15.peg.315_org2 or 644042.15.peg.1076_org2 or 644042.15.peg.1847_org2 or 644042.15.peg.925_org2

38. L-Lactate dehydrogenase (menaquinone) (L_LACD3_org2)
   (S)-lactate + Menaquinone 8 -> Menaquinol 8 + pyruvate  (c org2)
   Genes: 644042.15.peg.442_org2 or 644042.15.peg.2017_org2 or 644042.15.peg.315_org2 or 644042.15.peg.1076_org2 or 644042.15.peg.1847_org2 or 644042.15.peg.925_org2

Genes: 511145.12.peg.1290_org1, 511145.12.peg.192_org1, 511145.12.peg.2411_org1, 511145.12.peg.2391_org1, 511145.12.peg.3209_org1, 511145.12.peg.1003_org1, 511145.12.peg.756_org1, 511145.12.peg.757_org1, 511145.12.peg.1545_org1, 511145.12.peg.332_org1, 511145.12.peg.3705_org1, 511145.12.peg.4400_org1, 511145.12.peg.1245_org1, 511145.12.peg.1246_org1, 511145.12.peg.1247_org1, 511145.12.peg.1443_org1, 511145.12.peg.2214_org1, 511145.12.peg.214_org1, 511145.12.peg.1478_org1, 511145.12.peg.3704_org1, 511145.12.peg.1722_org1, 511145.12.peg.3724_org1, 511145.12.peg.2557_org1, 511145.12.peg.997_org1, 511145.12.peg.2682_org1, 511145.12.peg.3208_org1, 511145.12.peg.4072_org1, 511145.12.peg.4073_org1, 511145.12.peg.850_org1, 511145.12.peg.851_org1, 511145.12.peg.933_org1, 511145.12.peg.934_org1, 511145.12.peg.1440_org1, 511145.12.peg.900_org1, 511145.12.peg.4077_org1, 511145.12.peg.2392_org1, 644042.15.peg.3026_org2, 644042.15.peg.291_org2, 644042.15.peg.539_org2, 644042.15.peg.1447_org2, 644042.15.peg.540_org2, 644042.15.peg.1448_org2, 644042.15.peg.1925_org2, 644042.15.peg.274_org2, 644042.15.peg.196_org2, 644042.15.peg.1434_org2, 644042.15.peg.2385_org2, 644042.15.peg.2518_org2, 644042.15.peg.158_org2, 644042.15.peg.159_org2, 644042.15.peg.156_org2, 644042.15.peg.157_org2, 644042.15.peg.742_org2, 644042.15.peg.741_org2, 644042.15.peg.1763_org2, 644042.15.peg.442_org2, 644042.15.peg.2017_org2, 644042.15.peg.315_org2, 644042.15.peg.1076_org2, 644042.15.peg.1847_org2, 644042.15.peg.925_org2, 644042.15.peg.2752_org2, 644042.15.peg.2152_org2, 644042.15.peg.2150_org2, 644042.15.peg.2753_org2, 644042.15.peg.682_org2, 644042.15.peg.2966_org2, 644042.15.peg.724_org2, 644042.15.peg.2968_org2, 644042.15.peg.721_org2, 644042.15.peg.2178_org2, 644042.15.peg.723_org2